1776047.0 (lanl/friendlyNets): Starch and sucrose metabolism
Organism: Clostridium sp. C105KSO15
13 reactions and 24 genes.
The model file names no subsystems; reactions are grouped by the subsystem or pathway that their identifiers have in BiGG, VMH, KEGG or MetaCyc, so a group may be only a fragment of its pathway.

1. alpha,alpha-Trehalose:orthophosphate beta-D-glucosyltransferase (rxn01966_c0), EC 2.4.1.64
   TRHL + Phosphate <-> beta-D-Glucose 1-phosphate + D-Glucose  (cytosol)
   Genes: (WP_089990605.1 or WP_089994715.1) and (WP_089990605.1 or WP_089990608.1 or WP_089994715.1)

2. Amylomaltase (maltotetraose) (rxn08127_c0), EC 2.4.1.25, 2.4.1.8, 3.2.1.20
   Maltose + Maltotetraose <-> D-Glucose + Maltopentaose  (cytosol)
   Genes: WP_089989449.1

3. Maltose:phosphate 1-beta-D-glucosyltransferase (rxn01132_c0), EC 2.4.1.8
   Phosphate + Maltose <-> D-Glucose + beta-D-Glucose 1-phosphate  (cytosol)
   Genes: WP_089990605.1 or WP_089990608.1 or WP_089994715.1 or WP_089988064.1 or WP_089993807.1

4. Amylomaltase (maltopentaose) (rxn08128_c0), EC 2.4.1.25, 2.4.1.8, 3.2.1.20
   Maltose + Maltopentaose <-> Maltohexaose + D-Glucose  (cytosol)
   Genes: WP_089989449.1

5. alpha,alpha-Trehalose-6-phosphate phosphoglucohydrolase (rxn00606_c0), EC 3.2.1.122, 3.2.1.93
   Trehalose 6-phosphate + H2O <-> D-glucose-6-phosphate + D-Glucose  (cytosol)
   Genes: WP_089987835.1

6. Amylomaltase (maltotriose) (rxn08126_c0), EC 2.4.1.25, 2.4.1.8, 3.2.1.20
   Maltose + Amylotriose <-> D-Glucose + Maltotetraose  (cytosol)
   Genes: WP_089989449.1

7. alpha,alpha-Trehalose glucohydrolase (rxn00007_c0), EC 3.2.1.28
   H2O + TRHL <-> 2 D-Glucose  (cytosol)
   Genes: WP_089991534.1

8. cellobiose:phosphate alpha-D-glucosyltransferase (rxn00698_c0), EC 2.4.1.20
   Phosphate + CELB <-> D-Glucose + Glucose-1-phosphate  (cytosol)
   Genes: WP_089989430.1

9. ATP:alpha-D-glucose-1-phosphate adenylyltransferase (rxn00695_c0), EC 2.7.7.27
   ATP + Glucose-1-phosphate -> ADPglucose + PPi  (cytosol)
   Genes: WP_089995201.1 or WP_089995204.1

10. CTP:alpha-D-glucose-1-phosphate cytidylyltransferase (rxn00702_c0), EC 2.7.7.33
   CTP + Glucose-1-phosphate -> PPi + CDP-glucose  (cytosol)
   Genes: WP_089988169.1

11. beta-D-Glucose 1-phosphate 1,6-phosphomutase (rxn01967_c0), EC 5.4.2.6
   beta-D-Glucose 1-phosphate <-> beta-D-Glucose 6-phosphate  (cytosol)
   Genes: WP_089990600.1 or WP_089994703.1

12. Maltose-6'-phosphate 6-phosphoglucohydrolase (rxn00607_c0), EC 3.2.1.122
   H2O + maltose-6-phosphate -> D-Glucose + D-glucose-6-phosphate  (cytosol)
   Genes: WP_089993966.1 or WP_089993925.1 or WP_089996620.1 or WP_089995331.1 or WP_089995801.1 or WP_089992207.1

13. cellobiose glucohydrolase (rxn00222_c0), EC 3.2.1.21, 3.2.1.74
   CELB + H2O -> 2 D-Glucose  (cytosol)
   Genes: WP_089992100.1 or WP_089996628.1 or WP_089992883.1 or WP_089989418.1